Cardiolipin Biosynthesis CL(i-13:0/i-19:0/i-22:0/a-17:0) (SMP0059469, PW060408)

Organism: Homo sapiens
Category: Disease

Description
Cardiolipin (CL) is an important component of the inner mitochondrial membrane where it constitutes about 20% of the total lipid composition. It is essential for the optimal function of numerous enzymes that are involved in mitochondrial energy metabolism. (Wikipedia) Cardiolipin biosynthesis occurs mainly in the mitochondria, but there also exists an alternative synthesis route for CDP-diacylglycerol that takes place in the endoplasmic reticulum. This second route may supplement this pathway. All membrane-localized enzymes are coloured dark green in the image. First, dihydroxyacetone phosphate (or glycerone phosphate) from glycolysis is used by the cytosolic enzyme glycerol-3-phosphate dehydrogenase [NAD(+)] to synthesize sn-glycerol 3-phosphate. Second, the mitochondrial outer membrane enzyme glycerol-3-phosphate acyltransferase esterifies an acyl-group to the sn-1 position of sn-glycerol 3-phosphate to form 1-acyl-sn-glycerol 3-phosphate (lysophosphatidic acid or LPA). Third, the enzyme 1-acyl-sn-glycerol-3-phosphate acyltransferase converts LPA into phosphatidic acid (PA or 1,2-diacyl-sn-glycerol 3-phosphate) by esterifying an acyl-group to the sn-2 position of the glycerol backbone. PA is then transferred to the inner mitochondrial membrane to continue cardiolipin synthesis. Fourth, magnesium-dependent phosphatidate cytidylyltransferase catalyzes the conversion of PA into CDP-diacylglycerol. Fifth, CDP-diacylglycerol--glycerol-3-phosphate 3-phosphatidyltransferase synthesizes phosphatidylglycerophosphate (PGP). Sixth, phosphatidylglycerophosphatase and protein-tyrosine phosphatase dephosphorylates PGP to form phosphatidylglycerol (PG). Last, cardiolipin synthase catalyzes the synthesis of cardiolipin by transferring a phosphatidyl group from a second CDP-diacylglycerol to PG. It requires a divalent metal cation cofactor. Newly synthesized cardiolipins undergo remodeling, a process carried out by the enzyme tafazzin. A mutated tafazzin gene disrupts this post-synthetic remodeling and causes Barth syndrome (BTHS), an X-linked human disease (PMID: 16973164). BTHS patients seem to lack acyl specificity and consequently, many potential cardiolipin species can exist (PMID: 16226238).

Reactions and transport
1. NADH + Dihydroxyacetone phosphate + Hydrogen Ion => NAD + Glycerol 3-phosphate; catalyst: Glycerol-3-phosphate dehydrogenase [NAD(+)], cytoplasmic (GPD1)
2. Isotridecanoyl-CoA + Glycerol 3-phosphate => Coenzyme A + LPA(i-13:0/0:0); catalyst: Glycerol-3-phosphate acyltransferase 1, mitochondrial (GPAM)
3. LPA(i-13:0/0:0) + Isononadecanoyl-CoA => Coenzyme A + PA(i-13:0/i-19:0); catalyst: 1-acyl-sn-glycerol-3-phosphate acyltransferase epsilon (AGPAT5)
4. Cytidine triphosphate + PA(i-13:0/i-19:0) => CDP-DG(i-13:0/i-19:0) + Pyrophosphate; catalyst: Phosphatidate cytidylyltransferase 2 (CDS2); EC 2.7.7.41
5. CDP-DG(i-13:0/i-19:0) + Glycerol 3-phosphate => PGP(i-13:0/i-19:0) + Cytidine monophosphate; catalyst: CDP-diacylglycerol--glycerol-3-phosphate 3-phosphatidyltransferase, mitochondrial (PGS1); EC 2.7.8.5
6. PGP(i-13:0/i-19:0) + Water => PG(i-13:0/i-19:0) + Phosphate; catalyst: Phosphatidylglycerophosphatase and protein-tyrosine phosphatase 1 (PTPMT1)
7. PG(i-13:0/i-19:0) + CDP-DG(i-22:0/a-17:0) => Cytidine monophosphate + CL(i-13:0/i-19:0/i-22:0/a-17:0); catalyst: Cardiolipin synthase (CRLS1)

Linked pathways
Glycolysis via Dihydroxyacetone phosphate

Proteins
Phosphatidate cytidylyltransferase 2 (CDS2, O95674); Cardiolipin synthase (CRLS1, Q9UJA2); CDP-diacylglycerol--glycerol-3-phosphate 3-phosphatidyltransferase, mitochondrial (PGS1, Q32NB8); Glycerol-3-phosphate acyltransferase 1, mitochondrial (GPAM, Q9HCL2); Glycerol-3-phosphate dehydrogenase [NAD(+)], cytoplasmic (GPD1, P21695); Phosphatidylglycerophosphatase and protein-tyrosine phosphatase 1 (PTPMT1, Q8WUK0); 1-acyl-sn-glycerol-3-phosphate acyltransferase epsilon (AGPAT5, Q9NUQ2)

Metabolites
CDP-DG(i-13:0/i-19:0); CDP-DG(i-22:0/a-17:0); CL(i-13:0/i-19:0/i-22:0/a-17:0); Coenzyme A; Cytidine monophosphate; Cytidine triphosphate; Dihydroxyacetone phosphate; Glycerol 3-phosphate; Hydrogen Ion; Isononadecanoyl-CoA; Isotridecanoyl-CoA; LPA(i-13:0/0:0); NAD; NADH; PA(i-13:0/i-19:0); PG(i-13:0/i-19:0); PGP(i-13:0/i-19:0); Phosphate; Pyrophosphate; Water

References
PMID 16678169, PMID 21173190, PMID 22409430, PMID 18238778, PMID 16460752, PMID 24549054, PMID 7772607, PMID 14702039, PMID 17974005